SRR22360828_bin.6 (ParkinsonLab/Chicken_microbiome): guanosine deoxyribonucleotides de novo biosynthesis I
Organism: an organism or community that the file does not name
12 reactions and 1 gene.

reaction | equation | compartment | EC | gene rule | PMID
rxn00107_c0: ATP:2'-deoxy-5-hydroxymethylcytidine-5'-diphosphate phosphotransferase | ATP + 2'-Deoxy-5-hydroxymethylcytidine-5'-diphosphate <=> ADP + 2'-Deoxy-5-hydroxymethylcytidine-5'-triphosphate | cytosol | 2.7.4.6 | k141_17382_2547_2987 | -
rxn00117_c0: ATP:UDP phosphotransferase | ATP + UDP <=> ADP + UTP | cytosol | 2.7.4.6 | k141_17382_2547_2987 | -
rxn00237_c0: ATP:GDP phosphotransferase | ATP + GDP <=> ADP + GTP | cytosol | 2.7.4.6 | k141_17382_2547_2987 | -
rxn00238_c0: ATP:nucleoside-diphosphate phosphotransferase | ATP + NDP <=> ADP + NTP | cytosol | 2.7.4.6 | k141_17382_2547_2987 | -
rxn00409_c0: ATP:CDP phosphotransferase | ATP + CDP <=> ADP + CTP | cytosol | 2.7.4.6 | k141_17382_2547_2987 | -
rxn00515_c0: ATP:IDP phosphotransferase | ATP + IDP <=> ADP + ITP | cytosol | 2.7.4.6 | k141_17382_2547_2987 | -
rxn00839_c0: ATP:dADP phosphotransferase | ATP + dADP <=> ADP + dATP | cytosol | 2.7.4.6 | k141_17382_2547_2987 | -
rxn01353_c0: ATP:dGDP phosphotransferase | ATP + dGDP <=> ADP + dGTP | cytosol | 2.7.4.6 | k141_17382_2547_2987 | -
rxn01512_c0: ATP:dTDP phosphotransferase | ATP + dTDP <=> ADP + TTP | cytosol | 2.7.4.6 | k141_17382_2547_2987 | -
rxn01673_c0: ATP:dCDP phosphotransferase | ATP + dCDP <=> ADP + dCTP | cytosol | 2.7.4.6 | k141_17382_2547_2987 | -
rxn01678_c0: ATP:dUDP phosphotransferase | ATP + dUDP <=> ADP + dUTP | cytosol | 2.7.4.6 | k141_17382_2547_2987 | -
rxn02517_c0: ATP:dIDP phosphotransferase | ATP + dIDP <=> ADP + dITP | cytosol | 2.7.4.6 | k141_17382_2547_2987 | -